Pathway: Nitrogen cycle - Paenibacillus odorifer
KEGG pathway pod01310
Organism: Paenibacillus odorifer (Prokaryotes > Bacteria > Bacilli > Paenibacillus)
The steps and any description are KEGG's general ones. This genome's genes are matched to them by orthology.
Class: Pathway map

This map is essentially the same as map00910 Nitrogen metabolism, but an emphasis here is how chemical compounds are transformed as a biogeochemical cycle and how different microorganisms are involved in specific transformation processes represented by KEGG module M numbers. They include: nitrogen fixation of converting atmospheric nitrogen to ammonia by diazotrophs, such as Rhizobium and Klebsiella, nitrification or oxidation of ammonia to nitrite and nitrate by denitrifying bacteria, such as Nitrosospira, denitrification or reduction of nitrate ultimately to molecular nitrogen by denitrifying bacteria, such as Pseudomonas, dissimilatory nitrate reduction from nitrate to ammonia by many bacteria including Enterobacteria, and annamox or anaerobic ammonium oxidation for conversion of nitrite and ammonium ion directly to molecular nitrogen by certain Planctomycetota. In the nitrogen cycle, eukaryotes are involved only in the energy-consuming assimilatory nitrate reduction. More details of organism groups responsible for each transformation step can be viewed from Taxonomy mapping.

## Dissimilatory nitrate reduction, nitrate => ammonia (module M00530, partly present)
(1) Nitrate => Nitrite. Nitrite + Acceptor + H2O <=> Nitrate + Reduced acceptor (R00798, EC 1.7.99.-). Catalysed by nitrate reductase / nitrite oxidoreductase, alpha subunit: narZ (PODO_21440); nitrate reductase / nitrite oxidoreductase, beta subunit: narH (PODO_21435); nitrate reductase gamma subunit: PODO_21425. Alternatively: Nitrate + Hydroquinone <=> Nitrite + Quinone + H2O (R09497, EC 1.7.5.1). Catalysed by nitrate reductase / nitrite oxidoreductase, alpha subunit: narZ; nitrate reductase / nitrite oxidoreductase, beta subunit: narH; nitrate reductase gamma subunit: PODO_21425.
(2) Nitrite => Ammonia. Ammonia + 3 NAD+ + 2 H2O <=> Nitrite + 3 NADH + 3 H+ (R00787, EC 1.7.1.4). Catalysed by nitrite reductase [NAD(P)H] small subunit: PODO_13340, PODO_21855; nitrite reductase [NAD(P)H] large subunit: PODO_13335, PODO_21860.

## Further reactions
Nitrogen => Ammonia. 16 ATP + Nitrogen + 8 Reduced ferredoxin + 8 H+ + 16 H2O <=> 16 Orthophosphate + 16 ADP + 8 Oxidized ferredoxin + 2 Ammonia + Hydrogen (R05185, EC 1.18.6.1). Catalysed by nitrogenase molybdenum-iron protein alpha chain: PODO_25050; nitrogenase iron protein NifH: nifH (PODO_25055); nitrogenase molybdenum-iron protein beta chain: PODO_25045.

## Modules complete in this genome
Nitrogen fixation, nitrogen => ammonia (M00175)
